# O-Antigen nucleotide sugar biosynthesis - Jeotgalibaca sp. MA1X17-3
KEGG pathway jem00541
Organism: Jeotgalibaca sp. MA1X17-3 (Prokaryotes > Bacteria > Bacilli > Jeotgalibaca)
Derived from the reference map by orthology, which does not show that the pathway is active here.
Class: Metabolism > Glycan biosynthesis and metabolism

[dTDP-L-Rha biosynthesis, Glc-1P => dTDP-L-Rha (module M00793, complete in this genome)]
1) D-Glucose 1-phosphate => dTDP-glucose. dTTP + D-Glucose 1-phosphate <=> Diphosphate + dTDP-glucose (R02328, EC 2.7.7.24). Catalysed by glucose-1-phosphate thymidylyltransferase: rfbA (LZ578_10510).
2) dTDP-glucose => dTDP-4-oxo-6-deoxy-D-glucose. dTDP-glucose <=> dTDP-4-oxo-6-deoxy-D-glucose + H2O (R06513, EC 4.2.1.46). Catalysed by dTDP-glucose 4,6-dehydratase: rfbB (LZ578_09700), rfbB (LZ578_10505).
3) dTDP-4-oxo-6-deoxy-D-glucose <=> dTDP-4-dehydro-beta-L-rhamnose (R06514, EC 5.1.3.13). Catalysed by dTDP-4-dehydrorhamnose 3,5-epimerase: rfbC (LZ578_09705).
4) dTDP-4-dehydro-beta-L-rhamnose => dTDP-L-rhamnose. dTDP-L-rhamnose + NADP+ <=> dTDP-4-dehydro-beta-L-rhamnose + NADPH + H+ (R02777, EC 1.1.1.133). Catalysed by dTDP-4-dehydrorhamnose reductase: rfbD (LZ578_09695).

[Further reactions]
  UDP-N-acetyl-alpha-D-glucosamine => UDP-2-acetamido-4-dehydro-2,6-dideoxyglucose. UDP-N-acetyl-alpha-D-glucosamine <=> UDP-2-acetamido-4-dehydro-2,6-dideoxyglucose + H2O (R10266, EC 4.2.1.135). Catalysed by UDP-N-acetylglucosamine 4,6-dehydratase: LZ578_10575.
  UDP-glucose => UDP-glucuronate. UDP-glucose + H2O + 2 NAD+ <=> UDP-glucuronate + 2 NADH + 2 H+ (R00286, EC 1.1.1.22). Catalysed by UDPglucose 6-dehydrogenase: LZ578_09750.
  D-Glucose 1-phosphate <=> UDP-glucose. UTP + D-Glucose 1-phosphate <=> Diphosphate + UDP-glucose (R00289, EC 2.7.7.9). Catalysed by UTP--glucose-1-phosphate uridylyltransferase: galU (LZ578_09755), galU (LZ578_11040).
  N-Acetyl-alpha-D-glucosamine 1-phosphate => UDP-N-acetyl-alpha-D-glucosamine. UTP + N-Acetyl-alpha-D-glucosamine 1-phosphate <=> Diphosphate + UDP-N-acetyl-alpha-D-glucosamine (R00416, EC 2.7.7.23). Catalysed by bifunctional UDP-N-acetylglucosamine pyrophosphorylase / glucosamine-1-phosphate N-acetyltransferase: glmU (LZ578_03455).

[Other genes on the map]
  galE (LZ578_09760): UDP-glucose 4-epimerase GalE [K01784; EC 5.1.3.2]
  manA (LZ578_04260): mannose-6-phosphate isomerase, class I [K01809; EC 5.3.1.8]

[Modules complete in this genome]
  dTDP-L-Rha biosynthesis, Glc-1P => dTDP-L-Rha (M00793)
